Galactose metabolism in Lacticaseibacillus rhamnosus
Subsystem of Lactobacillus rhamnosus strain R19-3 (Tjmoutinho/Lactobacillus), a genome-scale metabolic model of Lacticaseibacillus rhamnosus. It holds 16 reactions and 25 genes.
The model file names no subsystems; reactions are grouped by the subsystem or pathway that their identifiers have in BiGG, VMH, KEGG or MetaCyc, so a group may be only a fragment of its pathway.

- UDP-glucose <=> UDP-galactose in the cytosol. UDPglucose 4-epimerase (EC 5.1.3.2), encoded by 47715_._137_._peg_._25 or 47715_._137_._peg_._719.
- UDP-galactose <=> UDP-D-galacto-1,4-furanose in the cytosol. UDP-D-galactopyranose furanomutase (EC 5.4.99.9), encoded by 47715_._137_._peg_._70.
- UTP + D-Galactose 1-phosphate <=> PPi + UDP-galactose in the cytosol. UTP:alpha-D-galactose-1-phosphate uridylyltransferase (EC 2.7.7.10), encoded by 47715_._137_._peg_._718.
- H2O + Stachyose => Galactose + Melitose in the cytosol. a-galactosidase (stachyose) (EC 3.2.1.22), encoded by 47715_._137_._peg_._240 or 47715_._137_._peg_._530 or 47715_._137_._peg_._98.
- H2O + Melibiose <=> D-Glucose + Galactose in the cytosol. melibiose galactohydrolase (EC 3.2.1.22), encoded by 47715_._137_._peg_._240 or 47715_._137_._peg_._530 or 47715_._137_._peg_._98.
- ATP + Galactose <=> ADP + H+ + D-Galactose 1-phosphate in the cytosol. ATP:D-galactose 1-phosphotransferase (EC 2.7.1.6), encoded by 47715_._137_._peg_._720.
- H2O + Melitose => Sucrose + Galactose in the cytosol. Raffinose galactohydrolase (EC 3.2.1.22), encoded by 47715_._137_._peg_._240 or 47715_._137_._peg_._530 or 47715_._137_._peg_._98.
- H2O + Sucrose => D-Glucose + D-Fructose in the cytosol. sucrose glucohydrolase (EC 3.2.1.10, 3.2.1.20, 3.2.1.48), encoded by (47715_._137_._peg_._2182 or 47715_._137_._peg_._2183 or 47715_._137_._peg_._511) or 47715_._137_._peg_._1858 or (47715_._137_._peg_._3029 or 47715_._137_._peg_._584).
- H2O + Lactose-6-phosphate => beta-D-Glucose + 6-Phospho-D-galactose in the cytosol. Lactose 6-phosphate 6-phosphogalactohydrolase (EC 3.2.1.85), encoded by 47715_._137_._peg_._1799 or 47715_._137_._peg_._723.
- 6-Phospho-D-galactose <=> D-Tagatose 6-phosphate in the cytosol. D-Galactose 6-phosphate ketol-isomerase (EC 5.3.1.26), encoded by 47715_._137_._peg_._704 or 47715_._137_._peg_._705.
- UTP + D-Tagatose 6-phosphate <=> UDP + H+ + D-Tagatose 1,6-biphosphate in the cytosol. UTP:D-Tagatose 6-phosphate 1-phosphotransferase (EC 2.7.1.11), encoded by 47715_._137_._peg_._2102.
- CTP + D-Tagatose 6-phosphate <=> H+ + CDP + D-Tagatose 1,6-biphosphate in the cytosol. CTP:D-Tagatose 6-phosphate 1-phosphotransferase (EC 2.7.1.11), encoded by 47715_._137_._peg_._2102.
- ATP + D-Tagatose 6-phosphate <=> ADP + H+ + D-Tagatose 1,6-biphosphate in the cytosol. ATP:D-tagatose-6-phosphate 1-phosphotransferase (EC 2.7.1.11, 2.7.1.144, 2.7.1.56), encoded by ((47715_._137_._peg_._483 or 47715_._137_._peg_._707) and 47715_._137_._peg_._2298) or 47715_._137_._peg_._2313 or 47715_._137_._peg_._2102 or 47715_._137_._peg_._720.
- ITP + D-Tagatose 6-phosphate <=> H+ + IDP + D-Tagatose 1,6-biphosphate in the cytosol. ITP:D-Tagatose 6-phosphate 1-phosphotransferase (EC 2.7.1.11), encoded by 47715_._137_._peg_._2102.
- D-Tagatose 1,6-biphosphate <=> Glycerone-phosphate + Glyceraldehyde3-phosphate in the cytosol. D-tagatose 1,6-bisphosphate D-glyceraldehyde-3-phosphate-lyase (glycerone-phosphate-forming) (EC 4.1.2.40), encoded by 47715_._137_._peg_._1507 or 47715_._137_._peg_._706.
- H2O + Manninotriose => Galactose + Melibiose in the cytosol. rxn03838 (EC 3.2.1.22), encoded by 47715_._137_._peg_._240 or 47715_._137_._peg_._530 or 47715_._137_._peg_._98.